One subsystem of bin_013 (David-Lee86/min-com-choc), a genome-scale metabolic model of an organism or community that the file does not name: 5 reactions and 2 genes.

- taurochenodeoxycholate + H2O -> chenodeoxycholate + taurine in the cytosol. chenodeoxycholoyltaurine amidohydrolase, no gene assigned.
- taurocholate + H2O -> cholate + taurine in the cytosol. Taurocholate amidohydrolase, no gene assigned.
- tauroursodeoxycholate + H2O -> ursodeoxycholate + taurine in the cytosol. RXN-21345, no gene assigned.
- glycochenodeoxycholate + H2O -> chenodeoxycholate + glycine in the cytosol. RXN-17388, encoded by (bin_013_contig16_20743_20985_-) or (bin_013_contig16_19904_20701_-).
- glycocholate + H2O -> cholate + glycine in the cytosol. Glycocholate amidohydrolase, encoded by (bin_013_contig16_20743_20985_-) or (bin_013_contig16_19904_20701_-).

Subsystem: bile acids deconjugation